AGORA2 Klebsiella pneumoniae subsp pneumoniae HS11286, a genome-scale metabolic model of Klebsiella pneumoniae subsp pneumoniae HS11286: subsystems with one or two reactions
Reactions are grouped by the subsystem they have in other AGORA2 strains.

Biosynthesis of 12-, 14- and 16-membered macrolides
- 10-Deoxymethymycin + H+ + NADPH + O2 → H2O + Methymycin + NADP+ in the cytoplasm. 10-deoxymethymycin,reduced ferredoxin:oxygen oxidoreductase (methymycin-forming), encoded by KPHS_06700.
- 10-Deoxymethymycin + H+ + NADPH + O2 → H2O + NADP+ + Neomethymycin in the cytoplasm. 10-deoxymethymycin,reduced ferredoxin:oxygen oxidoreductase (neomethymycin-forming), encoded by KPHS_06700.

Polycyclic aromatic hydrocarbon degradation
- 1-Hydroxy-2-naphthoate + 2 H+ + NADH + O2 → 1,2-Naphthalenediol + CO2 + H2O + NAD+ in the cytoplasm. Salicylate hydroxylase (EC 1.14.13.1), encoded by KPHS_25970.
- H+ + NADH + O2 + Salicylic acid, o-Hydroxybenzoic acid → Catechol + CO2 + H2O + NAD+ in the cytoplasm. salicylate,NADH:oxygen oxidoreductase (1-hydroxylating, decarboxylating) (EC 1.14.13.1), encoded by KPHS_25970.

Zeatin biosynthesis
- ATP + Dimethylallyl diphosphate + H+ ⇌ Isopentenyladenosine-5-triphosphate + Diphosphate in the cytoplasm. 2-Isopentenyl-diphosphate:ATP delta2-isopentenyltransferase, encoded by KPHS_p300880 or KPHS_47260 or KPHS_47260.
- ADP + Dimethylallyl diphosphate + H+ ⇌ Isopnetenyladenosine-5-diphosphate + Diphosphate in the cytoplasm. 2-Isopentenyl-diphosphate:ADP delta2-isopentenyltransferase, encoded by KPHS_47260 or KPHS_47260 or KPHS_p300880.

Toluene degradation
- (Hydroxymethylphenyl)succinyl-CoA + NAD+ ⇌ Benzoylsuccinyl-CoA + H+ + NADH in the cytoplasm. (3S)-3-Hydroxyacyl-CoA:NAD+ oxidoreductase, encoded by KPHS_30350 or KPHS_01860 or KPHS_37920.

Carbon fixation pathways in prokaryotes
- 3-hydroxypropanoyl-CoA(4-) ⇌ H2O + acryloyl-CoA(4-) in the cytoplasm. 3-Hydroxypropionyl-CoA hydro-lyase, encoded by KPHS_23750 or KPHS_37920 or KPHS_01860 or KPHS_33860 or KPHS_33860 or KPHS_33840 or KPHS_33840 or KPHS_33850 or KPHS_33850.

Tropane, piperidine and pyridine alkaloid biosynthesis
- L-allysine → H2O + H+ + 1-piperideine-6-carboxylate in the cytoplasm. 2-Aminoadipate 6-semialdehyde (EC 1.2.1.31, 1.4.1.18), encoded by KPHS_44280.

Glycine, serine and threonine metabolism
- 2-Aminobut-2-enoate + H2O ⇌ 2-Oxobutanoate + Ammonium in the cytoplasm. 2-Aminobut-2-enoate aminohydrolase (spontaneous), encoded by KPHS_34380 or KPHS_34380.

Phosphonate and phosphinate metabolism
- (2-Aminoethyl)phosphonate + Pyruvate → L-alanine + Phosphonoacetaldehyde in the cytoplasm. 2 aminoethylphosphonate pyruvate transaminase (EC 2.6.1.37), encoded by KPHS_52340.

Stilbene, coumarine and lignin synthesis
- cis-beta-D-Glucosyl-2-hydroxycinnamate + H2O → cis-2-coumarate + D-glucose + H+ in the cytoplasm. Beta-D-Glucosyl-2-Coumarinate Glucohydrolase (EC 3.2.1.21), encoded by KPHS_22300.

Atrazine degradation
- Biuret + H2O ⇌ Allophanate + Ammonium in the cytoplasm. biuret amidohydrolase, encoded by KPHS_48360 or KPHS_48360.
- Biuret + H2O + H+ ⇌ CO2 + Ammonium + Urea in the cytoplasm. Biuret amidohydrolase, encoded by KPHS_48360 or KPHS_48360.

Transport, extracellular
- Benzamide [extracellular] ⇌ Benzamide [periplasm]. Benzamide diffusion extracellular to periplasm, no gene assigned.

C5-branched dibasic acid metabolism
- (3S)-Citryl-CoA ⇌ Acetyl-CoA + H+ + Oxaloacetate in the cytoplasm. (3S)-citryl-CoA oxaloacetate-lyase (acetyl-CoA-forming), encoded by KPHS_19730.

Cyanoamino acid metabolism
- Cyanoglucoside + H2O ⇌ Cyanohydrin + D-glucose in the cytoplasm. Cyanoglycoside glucohydrolase, encoded by KPHS_22300.
- (Z)-Phenylacetaldehyde oxime ⇌ Benzyl cyanide + H2O in the cytoplasm. (Z)-phenylacetaldehyde-oxime hydro-lyase, encoded by KPHS_02770 or KPHS_33190 or KPHS_33190 or KPHS_02770.

Biosynthesis of siderophore group nonribosomal peptides
- H2O + Isochorismate → 2,3-Dihydro-2,3-dihydroxybenzoate + Pyruvate in the cytoplasm. isochorismatase (EC 3.3.2.1), encoded by KPHS_14480 or KPHS_27350 or KPHS_10560.
- 2,3-Dihydro-2,3-dihydroxybenzoate + NAD+ ⇌ 2,3-Dihydroxybenzoate + H+ + NADH in the cytoplasm. 2,3-dihydro-2,3-dihydroxybenzoate dehydrogenase (EC 1.3.1.28), encoded by KPHS_14490.

Nicotine degradation
- 2,6-Dihydroxypseudooxynicotine + H2O ⇌ 2,6-Dihydroxypyridine + 4-Methylaminobutyrate + H+ in the cytoplasm. 2,6-dihydroxypseudooxynicotine hydrolase, encoded by KPHS_42570.

Diterpenoid biosynthesis
- 2-Oxoglutarate + Gibberellin A9 + O2 ⇌ CO2 + Gibberellin A4 + Succinate in the cytoplasm. (Gibberellin-9),2-oxoglutarate:oxygen oxidoreductase (3beta-hydroxylating), encoded by KPHS_10520.
- 2-Oxoglutarate + Gibberellin 20 + O2 → CO2 + Gibberellin 1 + Succinate in the cytoplasm. (Gibberellin-20),2-oxoglutarate:oxygen oxidoreductase (3beta-hydroxylating), encoded by KPHS_10520.

Heparan sulfate degradation
- H2O + Lactulose → D-Fructose + D-Galactose in the cytoplasm. B-galactosidase (Lactulose), encoded by 1125630.4.1139_16.peg.

tRNA Charging
- L-Glutamyl-tRNA(Glu) + H+ + NADPH → L-Glutamate 1-semialdehyde + NADP+ + tRNA (Glu) in the cytoplasm. glutamyl-tRNA reductase (EC 1.2.1.70), encoded by KPHS_32340 or KPHS_32340.
- ATP + L-glutamate + tRNA (Glu) → AMP + L-Glutamyl-tRNA(Glu) + Diphosphate in the cytoplasm. Glutamyl-tRNA synthetase (EC 6.1.1.17), encoded by KPHS_38200 or KPHS_38200.

Inorganic ion metabolism
- Mercury + NADP+ ⇌ H+ + Hg2+ + NADPH in the cytoplasm. Hg:NADP+ oxidoreductase, encoded by KPHS_42810.

Xylene degradation
- 2-Hydroxy-6-oxo-7-methylocta-2,4-dienoate + H2O ⇌ H+ + Isobutyrate, 2-Methylpropanoate + 2-Oxopent-4-enoate in the cytoplasm. 2-Hydroxy-6-oxo-7-methylocta-2,4-dienoate acylhydrolase, encoded by KPHS_42570.
- Acetate + H+ + 2-Oxopent-4-enoate ⇌ 2-Hydroxy-6-oxo-hept-2,4-dienoate + H2O in the cytoplasm. 2-hydroxymuconic semi-aldehyde (m-xylene), encoded by KPHS_42570.

Glycosphingolipid metabolism
- gibberellin A1(1-) + H2O → GA2 + D-Galactose in the cytoplasm. Beta-Galactosidase (EC 3.2.1.23), encoded by KPHS_25270 or KPHS_11740 or KPHS_25280.

Arachidonic acid metabolism
- 5(S)-HPETE(1-) + 2 Reduced glutathione → 5(S)-HETE + Oxidized glutathione + H2O in the cytoplasm. Glutathione Peroxidase (EC 1.11.1.9), encoded by KPHS_31600.

Histone phosphorylation
- Protein serine ⇌ [Protein]-D-serine in the cytoplasm. [Protein]-L-serine epimerase, encoded by KPHS_01090 or KPHS_01090.
- ATP + Protein histidine → ADP + H+ + Protein N-pros-phosphohistidine in the cytoplasm. ATP:protein-L-histidine N(pi)-phosphotransferase, encoded by KPHS_33000 or KPHS_37540 or KPHS_37540.

Limonene and pinene degradation
- cis-2-Methyl-5-isopropylhexa-2,5-dienal + H2O + NAD+ ⇌ cis-2-Methyl-5-isopropylhexa-2,5-dienoic acid + 2 H+ + NADH in the cytoplasm. cis-2-Methyl-5-isopropylhexa-2,5-dienal dehydrogenase, encoded by KPHS_49510 or KPHS_27230 or KPHS_49510.
- H2O + NAD+ + trans-2-Methyl-5-isopropylhexa-2,5-dienal ⇌ 2 H+ + NADH + trans-2-Methyl-5-isopropylhexa-2,5-dienoic acid in the cytoplasm. trans-2-Methyl-5-isopropylhexa-2,5-dienal dehydrogenase, encoded by KPHS_27230 or KPHS_49510 or KPHS_49510.

Chloroalkane and chloroalkene degradation
- 3-oxopropanoate ⇌ H2O + Propynoate in the cytoplasm. 3-Oxopropanoate hydro-lyase, encoded by KPHS_46190 or KPHS_46180.

Primary amine metabolism
- p-Hydroxyphenylethanolamine ⇌ (4-hydroxyphenyl)acetaldehyde + Ammonium in the cytoplasm. Octopamine hydro-lyase (deaminating), encoded by KPHS_37180.

D-Arginine and D-ornithine metabolism
- Ornithine ⇌ D-ornithinium(1+) in the cytoplasm. Ornithine racemase, encoded by KPHS_01860 or KPHS_37920.

Oxalate metabolism
- ATP + CoA + H+ + oxalate(2-) ⇌ AMP + oxalyl-CoA + Diphosphate in the cytoplasm. Oxalate:CoA ligase (AMP-forming) (EC 6.2.1.8), encoded by KPHS_42630.

Aminophosphonate metabolism
- H2O + Phosphonoacetaldehyde → Acetaldehyde + phosphate in the cytoplasm. phosphonoacetaldehyde hydrolase (EC 3.11.1.1), encoded by KPHS_52350 or KPHS_52350.

CoA catabolism
- H2O + pantetheine → cysteaminium + (R)-Pantothenate in the cytoplasm. (R)-Pantetheine Amidohydrolase (EC 3.5.1.92), encoded by KPHS_21220 or KPHS_23990 or KPHS_21220 or KPHS_23990.
- N-[(R)-pantothenoyl]-L-cysteinate + ATP ⇌ N-((R)-4-Phosphopantothenoyl)-L-cysteine + ADP + H+ in the cytoplasm. ATP:Pantothenate 4-Phosphotransferase (EC 2.7.1.33), encoded by KPHS_01930 or KPHS_01930.

Oxidative phosphorylation
- H2O + Diphosphate → H+ + 2 phosphate in the cytoplasm. Inorganic Diphosphatase (EC 3.6.1.1), encoded by KPHS_28210 or KPHS_04630.

Lipoate metabolism
- ATP + Lipoate ⇌ lipoyl-AMP(1-) + Diphosphate in the cytoplasm. RE1944 (EC 2.3.1.65), encoded by KPHS_35180 or KPHS_06950 or KPHS_06940 or KPHS_06940.

Carbon fixation in photosynthetic organisms
- H2O + Sedoheptulose 1,7-bisphosphate → phosphate + Sedoheptulose 7-phosphate in the cytoplasm. Sedoheptulose 1,7-bisphosphate 1-phosphohydrolase, encoded by KPHS_35390.

Isoquinoline alkaloid biosynthesis
- S-Adenosyl-L-methionine + Phospholipid olefinic fatty acid ⇌ S-Adenosyl-L-homocysteine + H+ + Phospholipid methylene fatty acid in the cytoplasm. S-Adenosyl-L-methionine:unsaturated-phospholipid methyltransferase, encoded by KPHS_01740.

Bile acid synthesis
- NAD+ + 5beta-cholestane-3alpha,7alpha,26-triol ⇌ H+ + NADH + 3alpha,7alpha-dihydroxy-5beta-cholestan-26-al in the cytoplasm. Alcohol Dehydrogenase Bile Acid Biosynthesis, encoded by KPHS_51910 or KPHS_00580 or KPHS_31950 or KPHS_50230 or KPHS_28230 or KPHS_05370 or KPHS_29940 or KPHS_28230 or KPHS_25580.